# Histidine metabolism - Lacticaseibacillus paracasei N1115
KEGG pathway lpq00340
Organism: Lacticaseibacillus paracasei N1115 (Prokaryotes > Bacteria > Bacilli > Lacticaseibacillus)
Projected from a reference pathway through KEGG orthologs, so not all of it need apply to this organism.
Class: Metabolism > Amino acid metabolism

Histidine biosynthesis, PRPP => histidine (module M00026, complete in this genome):
1) 5-Phospho-alpha-D-ribose 1-diphosphate <=> 1-(5-Phospho-D-ribosyl)-ATP. 1-(5-Phospho-D-ribosyl)-ATP + Diphosphate <=> ATP + 5-Phospho-alpha-D-ribose 1-diphosphate (R01071, EC 2.4.2.17). Catalysed by ATP phosphoribosyltransferase: AF91_06715; ATP phosphoribosyltransferase regulatory subunit: AF91_06710.
2) 1-(5-Phospho-D-ribosyl)-ATP => Phosphoribosyl-AMP. 1-(5-Phospho-D-ribosyl)-ATP + H2O <=> Phosphoribosyl-AMP + Diphosphate (R04035, EC 3.6.1.31). Catalysed by phosphoribosyl-ATP pyrophosphohydrolase: AF91_06750.
3) Phosphoribosyl-AMP => 5-(5-Phospho-D-ribosylaminoformimino)-1-(5-phosphoribosyl)-imidazole-4-carboxamide. Phosphoribosyl-AMP + H2O <=> 5-(5-Phospho-D-ribosylaminoformimino)-1-(5-phosphoribosyl)-imidazole-4-carboxamide (R04037, EC 3.5.4.19). Catalysed by phosphoribosyl-AMP cyclohydrolase: AF91_06745.
4) 5-(5-Phospho-D-ribosylaminoformimino)-1-(5-phosphoribosyl)-imidazole-4-carboxamide <=> N-(5'-Phospho-D-1'-ribulosylformimino)-5-amino-1-(5''-phospho-D-ribosyl)-4-imidazolecarboxamide (R04640, EC 5.3.1.16). Catalysed by phosphoribosylformimino-5-aminoimidazole carboxamide ribotide isomerase: AF91_06735.
5) N-(5'-Phospho-D-1'-ribulosylformimino)-5-amino-1-(5''-phospho-D-ribosyl)-4-imidazolecarboxamide => D-erythro-1-(Imidazol-4-yl)glycerol 3-phosphate. N-(5'-Phospho-D-1'-ribulosylformimino)-5-amino-1-(5''-phospho-D-ribosyl)-4-imidazolecarboxamide + L-Glutamine <=> D-erythro-1-(Imidazol-4-yl)glycerol 3-phosphate + 1-(5'-Phosphoribosyl)-5-amino-4-imidazolecarboxamide + L-Glutamate (R04558, EC 4.3.2.10). Catalysed by imidazole glycerol-phosphate synthase subunit HisF: AF91_06740; imidazole glycerol-phosphate synthase subunit HisH: hisH (AF91_06730).
6) D-erythro-1-(Imidazol-4-yl)glycerol 3-phosphate => 3-(Imidazol-4-yl)-2-oxopropyl phosphate. D-erythro-1-(Imidazol-4-yl)glycerol 3-phosphate <=> 3-(Imidazol-4-yl)-2-oxopropyl phosphate + H2O (R03457, EC 4.2.1.19). Catalysed by imidazoleglycerol-phosphate dehydratase: hisB (AF91_06725).
7) 3-(Imidazol-4-yl)-2-oxopropyl phosphate <=> L-Histidinol phosphate. L-Histidinol phosphate + 2-Oxoglutarate <=> 3-(Imidazol-4-yl)-2-oxopropyl phosphate + L-Glutamate (R03243, EC 2.6.1.9). Catalysed by histidinol-phosphate aminotransferase: AF91_06705, AF91_06755.
8) L-Histidinol phosphate => L-Histidinol. L-Histidinol phosphate + H2O <=> L-Histidinol + Orthophosphate (R03013, EC 3.1.3.15). Catalysed by histidinol-phosphatase (PHP family): AF91_07865.
9) L-Histidinol => L-Histidinal. L-Histidinol + NAD+ <=> L-Histidinal + NADH + H+ (R03012, EC 1.1.1.23). Catalysed by histidinol dehydrogenase: AF91_06720.
10) L-Histidinal => L-Histidine. L-Histidinal + H2O + NAD+ <=> L-Histidine + NADH + H+ (R01163, EC 1.1.1.23). Catalysed by histidinol dehydrogenase: AF91_06720.

Modules complete in this genome:
  Histidine biosynthesis, PRPP => histidine (M00026)
